Valine, leucine and isoleucine degradation - Rhodococcus erythropolis PR4
KEGG pathway rer00280
Organism: Rhodococcus erythropolis PR4 (Prokaryotes > Bacteria > Actinomycetota > Rhodococcus)
Genes are placed on KEGG's reference pathway by orthology. The organism may not use every step.
Class: Metabolism > Amino acid metabolism

[Propanoyl-CoA metabolism, propanoyl-CoA => succinyl-CoA (module M00741, complete in this genome)]
(1) Propanoyl-CoA => (S)-Methylmalonyl-CoA. ATP + Propanoyl-CoA + HCO3- <=> ADP + Orthophosphate + (S)-Methylmalonyl-CoA (R01859, EC 6.4.1.3). Catalysed by acetyl-CoA/propionyl-CoA/long-chain acyl-CoA carboxylase, biotin carboxylase, biotin carboxyl carrier protein: accA (RER_21210); acetyl-CoA/propionyl-CoA carboxylase carboxyl transferase subunit: RER_36750; propionyl-CoA/long-chain acyl-CoA carboxylase carboxyl transferase subunit: pccB (RER_21310).
(2) (S)-Methylmalonyl-CoA <=> (R)-Methylmalonyl-CoA. (R)-Methylmalonyl-CoA <=> (S)-Methylmalonyl-CoA (R02765, EC 5.1.99.1). Catalysed by methylmalonyl-CoA/ethylmalonyl-CoA epimerase: RER_38950.
(3) (R)-Methylmalonyl-CoA <=> Succinyl-CoA (R00833, EC 5.4.99.2). Catalysed by methylmalonyl-CoA mutase: mutA (RER_30880), mutB (RER_30890).

[Leucine degradation, leucine => acetoacetate + acetyl-CoA (module M00036, partly present)]
(1) L-Leucine <=> 4-Methyl-2-oxopentanoate. L-Leucine + 2-Oxoglutarate <=> 4-Methyl-2-oxopentanoate + L-Glutamate (R01090, EC 2.6.1.42). Catalysed by branched-chain amino acid aminotransferase: ilvE (RER_36130).
(2) 4-Methyl-2-oxopentanoate + Enzyme N6-(lipoyl)lysine => [Dihydrolipoyllysine-residue (2-methylpropanoyl)transferase] S-(3-methylbutanoyl)dihydrolipoyllysine. 4-Methyl-2-oxopentanoate + Thiamin diphosphate <=> 3-Methyl-1-hydroxybutyl-ThPP + CO2 (R07601, EC 1.2.4.4). Catalysed by 2-oxoisovalerate dehydrogenase E1 component subunit alpha: RER_39920, RER_59860; 2-oxoisovalerate dehydrogenase E1 component subunit beta: RER_39930, RER_59850; 2-oxoisovalerate dehydrogenase E1 component: acoA_acoB (RER_04420). Then: 3-Methyl-1-hydroxybutyl-ThPP + Enzyme N6-(lipoyl)lysine <=> [Dihydrolipoyllysine-residue (2-methylpropanoyl)transferase] S-(3-methylbutanoyl)dihydrolipoyllysine + Thiamin diphosphate (R07602, EC 1.2.4.4). Catalysed by 2-oxoisovalerate dehydrogenase E1 component subunit alpha: RER_39920, RER_59860; 2-oxoisovalerate dehydrogenase E1 component subunit beta: RER_39930, RER_59850; 2-oxoisovalerate dehydrogenase E1 component: acoA_acoB.
(3) [Dihydrolipoyllysine-residue (2-methylpropanoyl)transferase] S-(3-methylbutanoyl)dihydrolipoyllysine => 3-Methylbutanoyl-CoA + Enzyme N6-(dihydrolipoyl)lysine. 3-Methylbutanoyl-CoA + Enzyme N6-(dihydrolipoyl)lysine <=> CoA + [Dihydrolipoyllysine-residue (2-methylpropanoyl)transferase] S-(3-methylbutanoyl)dihydrolipoyllysine (R04097, EC 2.3.1.168). Catalysed by 2-oxoisovalerate dehydrogenase E2 component (dihydrolipoyl transacylase): RER_39940, RER_59840.
(4) Enzyme N6-(dihydrolipoyl)lysine => Enzyme N6-(lipoyl)lysine. Enzyme N6-(dihydrolipoyl)lysine + NAD+ <=> Enzyme N6-(lipoyl)lysine + NADH + H+ (R07618, EC 1.8.1.4). Catalysed by dihydrolipoyl dehydrogenase: lpd (RER_15390), lpd (RER_45940), lpd (RER_59830).
(5) From the product of step 3: 3-Methylbutanoyl-CoA => 3-Methylcrotonyl-CoA. 3-Methylbutanoyl-CoA + FAD <=> 3-Methylcrotonyl-CoA + FADH2 (R04095, EC 1.3.8.4, 1.3.8.7). Catalysed by acyl-CoA dehydrogenase: fadE (RER_02090), RER_04180, fadE (RER_17530), RER_23000, RER_26180, RER_43050, fadE (RER_46590), fadE (RER_48950), fadE (RER_49210), RER_49260, fadE (RER_49290), fadE (RER_50340), RER_52420, RER_54890, fadE (RER_pREC1-00690); isovaleryl-CoA dehydrogenase: RER_21020.
(6) 3-Methylcrotonyl-CoA => 3-Methylglutaconyl-CoA. ATP + 3-Methylcrotonyl-CoA + HCO3- <=> ADP + Orthophosphate + 3-Methylglutaconyl-CoA (R04138, EC 6.4.1.4). Catalysed by 3-methylcrotonyl-CoA carboxylase alpha subunit: accA (RER_18310); 3-methylcrotonyl-CoA carboxylase beta subunit: accD (RER_18300).
(7) 3-Methylglutaconyl-CoA <=> (S)-3-Hydroxy-3-methylglutaryl-CoA. Reaction R02085. No gene is listed for this step.
(8) (S)-3-Hydroxy-3-methylglutaryl-CoA => Acetoacetate. (S)-3-Hydroxy-3-methylglutaryl-CoA <=> Acetyl-CoA + Acetoacetate (R01360, EC 4.1.3.4). Catalysed by hydroxymethylglutaryl-CoA lyase: RER_04250, hmgL (RER_34990).

[Further reactions]
  3-Methyl-2-oxobutanoic acid + Thiamin diphosphate => 2-Methyl-1-hydroxypropyl-ThPP. 3-Methyl-2-oxobutanoic acid + Thiamin diphosphate <=> 2-Methyl-1-hydroxypropyl-ThPP + CO2 (R07599, EC 1.2.4.4). Catalysed by 2-oxoisovalerate dehydrogenase E1 component subunit alpha: RER_39920, RER_59860; 2-oxoisovalerate dehydrogenase E1 component subunit beta: RER_39930, RER_59850; 2-oxoisovalerate dehydrogenase E1 component: acoA_acoB.
  2-Methyl-1-hydroxypropyl-ThPP + Enzyme N6-(lipoyl)lysine <=> [Dihydrolipoyllysine-residue (2-methylpropanoyl)transferase] S-(2-methylpropanoyl)dihydrolipoyllysine + Thiamin diphosphate (R07600, EC 1.2.4.4). Catalysed by 2-oxoisovalerate dehydrogenase E1 component subunit alpha: RER_39920, RER_59860; 2-oxoisovalerate dehydrogenase E1 component subunit beta: RER_39930, RER_59850; 2-oxoisovalerate dehydrogenase E1 component: acoA_acoB.
  (S)-3-Methyl-2-oxopentanoic acid + Thiamin diphosphate => 2-Methyl-1-hydroxybutyl-ThPP. (S)-3-Methyl-2-oxopentanoic acid + Thiamin diphosphate <=> 2-Methyl-1-hydroxybutyl-ThPP + CO2 (R07603, EC 1.2.4.4). Catalysed by 2-oxoisovalerate dehydrogenase E1 component subunit alpha: RER_39920, RER_59860; 2-oxoisovalerate dehydrogenase E1 component subunit beta: RER_39930, RER_59850; 2-oxoisovalerate dehydrogenase E1 component: acoA_acoB.
  Enzyme N6-(lipoyl)lysine + 2-Methyl-1-hydroxybutyl-ThPP => [Dihydrolipoyllysine-residue (2-methylpropanoyl)transferase] S-(2-methylbutanoyl)dihydrolipoyllysine + Thiamin diphosphate. 2-Methyl-1-hydroxybutyl-ThPP + Enzyme N6-(lipoyl)lysine <=> [Dihydrolipoyllysine-residue (2-methylpropanoyl)transferase] S-(2-methylbutanoyl)dihydrolipoyllysine + Thiamin diphosphate (R07604, EC 1.2.4.4). Catalysed by 2-oxoisovalerate dehydrogenase E1 component subunit alpha: RER_39920, RER_59860; 2-oxoisovalerate dehydrogenase E1 component subunit beta: RER_39930, RER_59850; 2-oxoisovalerate dehydrogenase E1 component: acoA_acoB.
  [Dihydrolipoyllysine-residue (2-methylpropanoyl)transferase] S-(2-methylbutanoyl)dihydrolipoyllysine => (S)-2-Methylbutanoyl-CoA + Enzyme N6-(dihydrolipoyl)lysine. (S)-2-Methylbutanoyl-CoA + Enzyme N6-(dihydrolipoyl)lysine <=> CoA + [Dihydrolipoyllysine-residue (2-methylpropanoyl)transferase] S-(2-methylbutanoyl)dihydrolipoyllysine (R03174, EC 2.3.1.168). Catalysed by 2-oxoisovalerate dehydrogenase E2 component (dihydrolipoyl transacylase): RER_39940, RER_59840.
  (S)-2-Methylbutanoyl-CoA => 2-Methylbut-2-enoyl-CoA. (S)-2-Methylbutanoyl-CoA + Acceptor <=> 2-Methylbut-2-enoyl-CoA + Reduced acceptor (R03172, EC 1.3.8.5, 1.3.8.7). Catalysed by acyl-CoA dehydrogenase: fadE, RER_04180, RER_23000, RER_26180, RER_43050, RER_49260, RER_52420, RER_54890; short-chain 2-methylacyl-CoA dehydrogenase: fadE (RER_18320).
  2-Methylbut-2-enoyl-CoA => (2S,3S)-3-Hydroxy-2-methylbutanoyl-CoA. (2S,3S)-3-Hydroxy-2-methylbutanoyl-CoA <=> 2-Methylbut-2-enoyl-CoA + H2O (R04204, EC 4.2.1.17). Catalysed by enoyl-CoA hydratase: RER_23640, echA (RER_39510); 3-hydroxyacyl-CoA dehydrogenase / enoyl-CoA hydratase / 3-hydroxybutyryl-CoA epimerase: fadB (RER_03810).
  (2S,3S)-3-Hydroxy-2-methylbutanoyl-CoA <=> 2-Methylacetoacetyl-CoA. (2S,3S)-3-Hydroxy-2-methylbutanoyl-CoA + NAD+ <=> 2-Methylacetoacetyl-CoA + NADH + H+ (R04203, EC 1.1.1.35). Catalysed by 3-hydroxyacyl-CoA dehydrogenase / enoyl-CoA hydratase / 3-hydroxybutyryl-CoA epimerase: fadB.
  2-Methylacetoacetyl-CoA => Propanoyl-CoA + Acetyl-CoA. Propanoyl-CoA + Acetyl-CoA <=> CoA + 2-Methylacetoacetyl-CoA (R00927, EC 2.3.1.16). Catalysed by acetyl-CoA acyltransferase: RER_01420, RER_07830, RER_08940, RER_09250, RER_14210, fadA (RER_28430), RER_49130, RER_49220, RER_51010, RER_51030, RER_51940, RER_54820, RER_56240, RER_pREC1-00660, RER_pREC1-00720.
  Acetyl-CoA <=> Acetoacetyl-CoA. 2 Acetyl-CoA <=> CoA + Acetoacetyl-CoA (R00238, EC 2.3.1.16, 2.3.1.9). Catalysed by acetyl-CoA C-acetyltransferase: RER_08940, RER_09250, RER_51030, RER_54820, RER_pREC1-00660, RER_02080, fadA (RER_03800), RER_04010, RER_09300, fadA (RER_11210), RER_12070, RER_38940, RER_42680, RER_43480, RER_44940, RER_44950, RER_51850, RER_52080, pcaF (RER_52910); acetyl-CoA acyltransferase: RER_01420, RER_07830, RER_08940, RER_09250, RER_14210, fadA, RER_49130, RER_49220, RER_51010, RER_51030, RER_51940, RER_54820, RER_56240, RER_pREC1-00660, RER_pREC1-00720.
  [Dihydrolipoyllysine-residue (2-methylpropanoyl)transferase] S-(2-methylpropanoyl)dihydrolipoyllysine => 2-Methylpropanoyl-CoA + Enzyme N6-(dihydrolipoyl)lysine. 2-Methylpropanoyl-CoA + Enzyme N6-(dihydrolipoyl)lysine <=> CoA + [Dihydrolipoyllysine-residue (2-methylpropanoyl)transferase] S-(2-methylpropanoyl)dihydrolipoyllysine (R02662, EC 2.3.1.168). Catalysed by 2-oxoisovalerate dehydrogenase E2 component (dihydrolipoyl transacylase): RER_39940, RER_59840.
  2-Methylpropanoyl-CoA => 2-Methylprop-2-enoyl-CoA. 2-Methylpropanoyl-CoA + Acceptor <=> 2-Methylprop-2-enoyl-CoA + Reduced acceptor (R02661, EC 1.3.8.5, 1.3.8.7). Catalysed by acyl-CoA dehydrogenase: fadE, RER_04180, RER_23000, RER_26180, RER_43050, RER_49260, RER_52420, RER_54890; short-chain 2-methylacyl-CoA dehydrogenase: fadE.
  2-Methylprop-2-enoyl-CoA => (S)-3-Hydroxyisobutyryl-CoA. 2-Methylprop-2-enoyl-CoA + H2O <=> (S)-3-Hydroxyisobutyryl-CoA (R04224, EC 4.2.1.17). Catalysed by enoyl-CoA hydratase: RER_23640, echA; 3-hydroxyacyl-CoA dehydrogenase / enoyl-CoA hydratase / 3-hydroxybutyryl-CoA epimerase: fadB.
  (S)-3-Hydroxyisobutyrate <=> (S)-Methylmalonate semialdehyde. (S)-3-Hydroxyisobutyrate + NAD+ <=> (S)-Methylmalonate semialdehyde + NADH + H+ (R05066, EC 1.1.1.31). Catalysed by 3-hydroxyisobutyrate dehydrogenase: RER_08370, mmsB (RER_39520).
  (S)-Methylmalonate semialdehyde => Methylmalonate. (S)-Methylmalonate semialdehyde + NAD+ + H2O <=> Methylmalonate + NADH + H+ (R03869, EC 1.2.1.3). Catalysed by aldehyde dehydrogenase (NAD+): RER_05180, RER_07880, RER_08320, RER_08350, RER_11020, RER_33820, RER_49300, RER_57290, RER_pREL1-02580.
  3-Methylcrotonyl-CoA <=> 3-Hydroxyisovaleryl-CoA. 3-Hydroxyisovaleryl-CoA <=> 3-Methylcrotonyl-CoA + H2O (R04137, EC 4.2.1.17). Catalysed by enoyl-CoA hydratase: RER_23640, echA; 3-hydroxyacyl-CoA dehydrogenase / enoyl-CoA hydratase / 3-hydroxybutyryl-CoA epimerase: fadB.
  Acetoacetate <=> Acetoacetyl-CoA. Succinyl-CoA + Acetoacetate <=> Succinate + Acetoacetyl-CoA (R00410, EC 2.8.3.5). Catalysed by 3-oxoacid CoA-transferase subunit A: RER_12090, RER_18350, pcaI (RER_52850); 3-oxoacid CoA-transferase subunit B: RER_12080, RER_18360, pcaJ (RER_52840).
  L-Valine <=> 3-Methyl-2-oxobutanoic acid. L-Valine + 2-Oxoglutarate <=> 3-Methyl-2-oxobutanoic acid + L-Glutamate (R01214, EC 2.6.1.42). Catalysed by branched-chain amino acid aminotransferase: ilvE.
  L-Valine <=> 3-Methyl-2-oxobutanoic acid. L-Valine + H2O + NAD+ <=> 3-Methyl-2-oxobutanoic acid + Ammonia + NADH + H+ (R01434, EC 1.4.1.23). Catalysed by valine dehydrogenase (NAD+): vdh (RER_40180).
  2-Methyl-3-oxopropanoate => Propanoyl-CoA. 2-Methyl-3-oxopropanoate + CoA + NAD+ <=> Propanoyl-CoA + CO2 + NADH + H+ (R00922, EC 1.2.1.27). Catalysed by malonate-semialdehyde dehydrogenase (acetylating) / methylmalonate-semialdehyde dehydrogenase: mmsA (RER_20140), mmsA (RER_39550).
  L-Isoleucine <=> (S)-3-Methyl-2-oxopentanoic acid. L-Isoleucine + 2-Oxoglutarate <=> (S)-3-Methyl-2-oxopentanoic acid + L-Glutamate (R02199, EC 2.6.1.42). Catalysed by branched-chain amino acid aminotransferase: ilvE.
  L-3-Aminoisobutanoate <=> (S)-Methylmalonate semialdehyde. L-3-Aminoisobutanoate + 2-Oxoglutarate <=> (S)-Methylmalonate semialdehyde + L-Glutamate (R04188, EC 2.6.1.22). Catalysed by 4-aminobutyrate aminotransferase / (S)-3-amino-2-methylpropionate transaminase / 5-aminovalerate transaminase: gabT (RER_05820), gabT (RER_55640).

[Modules complete in this genome]
  Propanoyl-CoA metabolism, propanoyl-CoA => succinyl-CoA (M00741)
